One subsystem of SRR22360819_bin.20 (ParkinsonLab/Chicken_microbiome), a genome-scale metabolic model of an organism or community that the file does not name: 4 reactions and 1 gene.

reaction | equation | compartment | EC | gene rule | PMID
Isocitrate:NAD+ oxidoreductase (decarboxylating) | NAD + Isocitrate → CO2 + 2-Oxoglutarate + NADH | cytosol | 1.1.1.87, 1.1.1.286 | k141_88443_5381_4317 | -
(1R,2S)-1-hydroxybutane-1,2,4-tricarboxylate:NAD+ oxidoreductase (decarboxylating) | NAD + Homoisocitrate → CO2 + NADH + 2-Oxoadipate | cytosol | 1.1.1.87, 1.1.1.286 | k141_88443_5381_4317 | -
Isocitrate:NAD+ oxidoreductase (decarboxylating) | NAD + D-threo-Isocitric acid → CO2 + 2-Oxoglutarate + NADH | cytosol | 1.1.1.87, 1.1.1.286 | k141_88443_5381_4317 | -
Isocitrate:NAD+ oxidoreductase (decarboxylating) | NAD + D-erythro-Isocitric acid → CO2 + 2-Oxoglutarate + NADH | cytosol | 1.1.1.87, 1.1.1.286 | k141_88443_5381_4317 | -

Subsystem: coenzyme B biosynthesis